One subsystem of C_reinhardtii_iCre1355_auto (ankueken/network_reduction_by_balanced_complexes), a genome-scale metabolic model of an organism or community that the file does not name: 7 reactions.
The model file names no subsystems; reactions are grouped by the subsystem or pathway that their identifiers have in BiGG, VMH, KEGG or MetaCyc, so a group may be only a fragment of its pathway.

- Guanine + 2 H+ + H2O → Ammonium + Xanthine in the cytosol. Guanine deaminase (EC 3.5.4.3), no gene assigned.
- H2O + Inosine → Hypoxanthine + D-Ribose in the cytosol. Inosine hydrolase (EC 3.2.2.1, 3.2.2.2, 3.2.2.8), no gene assigned.
- CDP C9H12N3O11P2 + H2O → CMP C9H12N3O8P + H+ + Phosphate in the cytosol. CDP phosphohydrolase (EC 3.6.1.5, 3.6.1.6), no gene assigned.
- ATP C10H12N5O13P3 + Thymidine C10H14N2O5 → ADP C10H12N5O10P2 + DTMP C10H13N2O8P + H+ in the cytosol. Thymidine kinase (ATP:thymidine) (EC 2.7.1.145, 2.7.1.21), no gene assigned.
- ATP C10H12N5O13P3 + UMP C9H11N2O9P → ADP C10H12N5O10P2 + UDP C9H11N2O12P2 in the cytosol. UMP kinase (EC 2.7.4.14, 2.7.4.22, 2.7.4.4), no gene assigned.
- ATP C10H12N5O13P3 + Deoxyuridine → ADP C10H12N5O10P2 + DUMP C9H11N2O8P + H+ in the cytosol. Deoxyuridine kinase (ATP:Deoxyuridine) (EC 2.7.1.145, 2.7.1.21), no gene assigned.
- DUMP C9H11N2O8P + H2O → Deoxyuridine + Phosphate in the cytosol. 5'-nucleotidase (dUMP) (EC 3.1.3.5, 3.1.3.89), no gene assigned.

Subsystem: Nucleotide Salvage Pathway